Porphyrin and chlorophyll metabolism in Saccharomyces cerevisiae S288C
Subsystem of Model Exported from COBRA Toolbox (hongzhonglu/yeast_GEM_multi_omics_analysis), a genome-scale metabolic model of Saccharomyces cerevisiae S288C. It holds 13 reactions and 22 genes.

1. 5-aminolevulinate synthase
   H+ + L-glycine + succinyl-CoA => 5-aminolevulinate + CO2 + CoA  (cytoplasm)
   Genes: HEM1

2. porphobilinogen synthase
   2 5-aminolevulinate => H+ + 2 H2O + porphobilinogen  (cytoplasm)
   Genes: HEM2

3. hydroxymethylbilane synthase
   H2O + 4 porphobilinogen => 4 ammonium + preuroporphyrinogen  (cytoplasm)
   Genes: HEM3

4. uroporphyrinogen-III synthase
   preuroporphyrinogen => H2O + uroporphyrinogen III  (cytoplasm)
   Genes: HEM4

5. uroporphyrinogen decarboxylase (uroporphyrinogen III)
   4 H+ + uroporphyrinogen III => 4 CO2 + coproporphyrinogen III  (cytoplasm)
   Genes: HEM12

6. coproporphyrinogen oxidase (O2 required)
   coproporphyrinogen III + 2 H+ + oxygen => 2 CO2 + 2 H2O + protoporphyrinogen  (cytoplasm)
   Genes: HEM13

7. protoporphyrinogen oxidase
   3 oxygen + 2 protoporphyrinogen => 6 H2O + 2 protoporphyrin  (cytoplasm)
   Genes: HEM14

8. ferrochelatase
   iron(2+) + protoporphyrin => ferroheme b + 2 H+  (cytoplasm)
   Genes: HEM15

9. Heme O synthase
   farnesyl diphosphate + ferroheme b + H2O => diphosphate + heme o  (cytoplasm)
   Genes: COX10

10. heme O monooxygenase
   heme o + NADH + oxygen => H2O + heme a + NAD  (cytoplasm)
   Genes: COX15 or (ARH1 and YAH1)

11. Cytochrome c apocytochrome-c-lyase
   Cytochrome c <=> ferroheme b + Apocytochrome c  (cytoplasm)
   Genes: CYC3 or CYT2
   Note: added after new annotation (PR #142) | MetaNetX ID curated (PR #220)

12. Fe(II):NADP+ oxidoreductase
   NADPH + 2 iron(3+) <=> H+ + 2 iron(2+) + NADP(+)  (cytoplasm)
   Genes: FRE8 or FRE2 or FRE1 or FRE4 or FRE7 or FRE3 or FRE5
   Note: added after new annotation (PR #142)

13. Fe(II):NADP+ oxidoreductase
   NADPH + 2 iron(3+) <=> H+ + 2 iron(2+) + NADP(+)  (cytoplasm)
   Genes: FRE6
   Note: added after new annotation (PR #142)